One subsystem of AGORA2 Blautia torques ERR1022479, a genome-scale metabolic model of Blautia torques ERR1022479, version 2.01: 164 reactions and 222 genes.

- ATP + H2O => ADP + H+ + phosphate in the cytosol. Demand for ATP, Cytosolic, no gene assigned.
- => DNA replication in the cytosol. DNA replication, encoded by unknown gene and (ERR1022479.contigs.RAST.CDS.1573 or ERR1022479.contigs.RAST.CDS.1731) and (ERR1022479.contigs.RAST.CDS.2035 or ERR1022479.contigs.RAST.CDS.4996) and unknown gene and (ERR1022479.contigs.RAST.CDS.991 or ERR1022479.contigs.RAST.CDS.595) and (ERR1022479.contigs.RAST.CDS.682 or ERR1022479.contigs.RAST.CDS.4758) and (ERR1022479.contigs.RAST.CDS.4589 or ERR1022479.contigs.RAST.CDS.3987) and (ERR1022479.contigs.RAST.CDS.599 or ERR1022479.contigs.RAST.CDS.3066 or ERR1022479.contigs.RAST.CDS.995) and (ERR1022479.contigs.RAST.CDS.4749 or ERR1022479.contigs.RAST.CDS.3528 or ERR1022479.contigs.RAST.CDS.1840 or ERR1022479.contigs.RAST.CDS.1012) and (ERR1022479.contigs.RAST.CDS.652 or ERR1022479.contigs.RAST.CDS.2451 or ERR1022479.contigs.RAST.CDS.5417 or ERR1022479.contigs.RAST.CDS.4612 or ERR1022479.contigs.RAST.CDS.1300 or ERR1022479.contigs.RAST.CDS.1218) and (ERR1022479.contigs.RAST.CDS.2490 or ERR1022479.contigs.RAST.CDS.4729 or ERR1022479.contigs.RAST.CDS.1807 or ERR1022479.contigs.RAST.CDS.2024) and (ERR1022479.contigs.RAST.CDS.1732 or ERR1022479.contigs.RAST.CDS.1572) and (ERR1022479.contigs.RAST.CDS.3691 or ERR1022479.contigs.RAST.CDS.2839) and (ERR1022479.contigs.RAST.CDS.4478 or ERR1022479.contigs.RAST.CDS.4540 or ERR1022479.contigs.RAST.CDS.4151) and (ERR1022479.contigs.RAST.CDS.4145 or ERR1022479.contigs.RAST.CDS.2477 or ERR1022479.contigs.RAST.CDS.5641) and (ERR1022479.contigs.RAST.CDS.3410 or ERR1022479.contigs.RAST.CDS.598 or ERR1022479.contigs.RAST.CDS.3067 or ERR1022479.contigs.RAST.CDS.994) and (ERR1022479.contigs.RAST.CDS.4184 or ERR1022479.contigs.RAST.CDS.1289) and ERR1022479.contigs.RAST.CDS.3411 and (ERR1022479.contigs.RAST.CDS.621 or ERR1022479.contigs.RAST.CDS.823) and (ERR1022479.contigs.RAST.CDS.594 or ERR1022479.contigs.RAST.CDS.990) and (ERR1022479.contigs.RAST.CDS.3201 or ERR1022479.contigs.RAST.CDS.1566) and (ERR1022479.contigs.RAST.CDS.3473 or ERR1022479.contigs.RAST.CDS.790) and unknown gene.
- => Protein biosynthesis in the cytosol. Protein biosynthesis, encoded by (ERR1022479.contigs.RAST.CDS.5084 or ERR1022479.contigs.RAST.CDS.2922) and (ERR1022479.contigs.RAST.CDS.2918 or ERR1022479.contigs.RAST.CDS.5088) and (ERR1022479.contigs.RAST.CDS.5083 or ERR1022479.contigs.RAST.CDS.2923) and (ERR1022479.contigs.RAST.CDS.2913 or ERR1022479.contigs.RAST.CDS.5093) and (ERR1022479.contigs.RAST.CDS.2168 or ERR1022479.contigs.RAST.CDS.4963) and (ERR1022479.contigs.RAST.CDS.3698 or ERR1022479.contigs.RAST.CDS.2834) and (ERR1022479.contigs.RAST.CDS.3070 or ERR1022479.contigs.RAST.CDS.1567) and (ERR1022479.contigs.RAST.CDS.5094 or ERR1022479.contigs.RAST.CDS.2912) and (ERR1022479.contigs.RAST.CDS.1658 or ERR1022479.contigs.RAST.CDS.1637) and (ERR1022479.contigs.RAST.CDS.1013 or ERR1022479.contigs.RAST.CDS.4748) and (ERR1022479.contigs.RAST.CDS.5049 or ERR1022479.contigs.RAST.CDS.4384) and (ERR1022479.contigs.RAST.CDS.1119 or ERR1022479.contigs.RAST.CDS.4483) and (ERR1022479.contigs.RAST.CDS.2896 or ERR1022479.contigs.RAST.CDS.5108) and (ERR1022479.contigs.RAST.CDS.5047 or ERR1022479.contigs.RAST.CDS.4382) and (ERR1022479.contigs.RAST.CDS.2924 or ERR1022479.contigs.RAST.CDS.5082) and (ERR1022479.contigs.RAST.CDS.4727 or ERR1022479.contigs.RAST.CDS.4939) and (ERR1022479.contigs.RAST.CDS.2925 or ERR1022479.contigs.RAST.CDS.5081) and (ERR1022479.contigs.RAST.CDS.2908 or ERR1022479.contigs.RAST.CDS.5098) and (ERR1022479.contigs.RAST.CDS.3992 or ERR1022479.contigs.RAST.CDS.3325) and (ERR1022479.contigs.RAST.CDS.3455 or ERR1022479.contigs.RAST.CDS.4168) and unknown gene and (ERR1022479.contigs.RAST.CDS.2916 or ERR1022479.contigs.RAST.CDS.5090) and (ERR1022479.contigs.RAST.CDS.3686 or ERR1022479.contigs.RAST.CDS.5375) and (ERR1022479.contigs.RAST.CDS.3940 or ERR1022479.contigs.RAST.CDS.4626) and (ERR1022479.contigs.RAST.CDS.5648 or ERR1022479.contigs.RAST.CDS.705) and (ERR1022479.contigs.RAST.CDS.4728 or ERR1022479.contigs.RAST.CDS.4938) and (ERR1022479.contigs.RAST.CDS.3055 or ERR1022479.contigs.RAST.CDS.4924) and (ERR1022479.contigs.RAST.CDS.5647 or ERR1022479.contigs.RAST.CDS.706) and (ERR1022479.contigs.RAST.CDS.2910 or ERR1022479.contigs.RAST.CDS.5096) and (ERR1022479.contigs.RAST.CDS.5101 or ERR1022479.contigs.RAST.CDS.2905) and (ERR1022479.contigs.RAST.CDS.2917 or ERR1022479.contigs.RAST.CDS.5089) and (ERR1022479.contigs.RAST.CDS.885 or ERR1022479.contigs.RAST.CDS.3729 or ERR1022479.contigs.RAST.CDS.179) and (ERR1022479.contigs.RAST.CDS.3025 or ERR1022479.contigs.RAST.CDS.1271) and (ERR1022479.contigs.RAST.CDS.3329 or ERR1022479.contigs.RAST.CDS.3996) and (ERR1022479.contigs.RAST.CDS.5124 or ERR1022479.contigs.RAST.CDS.2928) and (ERR1022479.contigs.RAST.CDS.3307 or ERR1022479.contigs.RAST.CDS.1529) and (ERR1022479.contigs.RAST.CDS.2919 or ERR1022479.contigs.RAST.CDS.5087) and (ERR1022479.contigs.RAST.CDS.1280 or ERR1022479.contigs.RAST.CDS.4539) and (ERR1022479.contigs.RAST.CDS.5085 or ERR1022479.contigs.RAST.CDS.2921) and (ERR1022479.contigs.RAST.CDS.2894 or ERR1022479.contigs.RAST.CDS.5110) and (ERR1022479.contigs.RAST.CDS.781 or ERR1022479.contigs.RAST.CDS.5256) and (ERR1022479.contigs.RAST.CDS.2906 or ERR1022479.contigs.RAST.CDS.5100) and (ERR1022479.contigs.RAST.CDS.5106 or ERR1022479.contigs.RAST.CDS.2898) and (ERR1022479.contigs.RAST.CDS.5086 or ERR1022479.contigs.RAST.CDS.2920) and (ERR1022479.contigs.RAST.CDS.4484 or ERR1022479.contigs.RAST.CDS.5045 or ERR1022479.contigs.RAST.CDS.4380 or ERR1022479.contigs.RAST.CDS.1120) and (ERR1022479.contigs.RAST.CDS.1015 or ERR1022479.contigs.RAST.CDS.4744) and (ERR1022479.contigs.RAST.CDS.2672 or ERR1022479.contigs.RAST.CDS.1611) and (ERR1022479.contigs.RAST.CDS.712 or ERR1022479.contigs.RAST.CDS.5630) and (ERR1022479.contigs.RAST.CDS.5095 or ERR1022479.contigs.RAST.CDS.2911) and (ERR1022479.contigs.RAST.CDS.5646 or ERR1022479.contigs.RAST.CDS.707) and (ERR1022479.contigs.RAST.CDS.2897 or ERR1022479.contigs.RAST.CDS.5107) and (ERR1022479.contigs.RAST.CDS.3433 or ERR1022479.contigs.RAST.CDS.3347) and (ERR1022479.contigs.RAST.CDS.5255 or ERR1022479.contigs.RAST.CDS.782) and (ERR1022479.contigs.RAST.CDS.5456 or ERR1022479.contigs.RAST.CDS.578) and (ERR1022479.contigs.RAST.CDS.939 or ERR1022479.contigs.RAST.CDS.592) and ERR1022479.contigs.RAST.CDS.5652 and (ERR1022479.contigs.RAST.CDS.3982 or ERR1022479.contigs.RAST.CDS.4585) and (ERR1022479.contigs.RAST.CDS.5105 or ERR1022479.contigs.RAST.CDS.2900) and (ERR1022479.contigs.RAST.CDS.4265 or ERR1022479.contigs.RAST.CDS.3568) and (ERR1022479.contigs.RAST.CDS.1270 or ERR1022479.contigs.RAST.CDS.3026) and (ERR1022479.contigs.RAST.CDS.748 or ERR1022479.contigs.RAST.CDS.4736) and (ERR1022479.contigs.RAST.CDS.711 or ERR1022479.contigs.RAST.CDS.5631) and (ERR1022479.contigs.RAST.CDS.4998 or ERR1022479.contigs.RAST.CDS.2037) and (ERR1022479.contigs.RAST.CDS.5091 or ERR1022479.contigs.RAST.CDS.2915) and (ERR1022479.contigs.RAST.CDS.1528 or ERR1022479.contigs.RAST.CDS.3308) and (ERR1022479.contigs.RAST.CDS.4602 or ERR1022479.contigs.RAST.CDS.3971) and (ERR1022479.contigs.RAST.CDS.1936 or ERR1022479.contigs.RAST.CDS.5414) and (ERR1022479.contigs.RAST.CDS.5099 or ERR1022479.contigs.RAST.CDS.2907) and (ERR1022479.contigs.RAST.CDS.1519 or ERR1022479.contigs.RAST.CDS.3219) and (ERR1022479.contigs.RAST.CDS.4750 or ERR1022479.contigs.RAST.CDS.1011) and (ERR1022479.contigs.RAST.CDS.5092 or ERR1022479.contigs.RAST.CDS.2914) and unknown gene and (ERR1022479.contigs.RAST.CDS.1639 or ERR1022479.contigs.RAST.CDS.1660) and (ERR1022479.contigs.RAST.CDS.4383 or ERR1022479.contigs.RAST.CDS.5048) and unknown gene and (ERR1022479.contigs.RAST.CDS.5097 or ERR1022479.contigs.RAST.CDS.2909) and (ERR1022479.contigs.RAST.CDS.433 or ERR1022479.contigs.RAST.CDS.1291).
- => RNA transcription in the cytosol. RNA transcription, encoded by (ERR1022479.contigs.RAST.CDS.708 or ERR1022479.contigs.RAST.CDS.5644) and ERR1022479.contigs.RAST.CDS.2596 and (ERR1022479.contigs.RAST.CDS.3064 or ERR1022479.contigs.RAST.CDS.4934) and unknown gene and ERR1022479.contigs.RAST.CDS.1020 and (ERR1022479.contigs.RAST.CDS.2025 or ERR1022479.contigs.RAST.CDS.4730 or ERR1022479.contigs.RAST.CDS.1843) and (ERR1022479.contigs.RAST.CDS.2895 or ERR1022479.contigs.RAST.CDS.5109) and (ERR1022479.contigs.RAST.CDS.3986 or ERR1022479.contigs.RAST.CDS.4588) and unknown gene and (ERR1022479.contigs.RAST.CDS.5643 or ERR1022479.contigs.RAST.CDS.709) and ERR1022479.contigs.RAST.CDS.591 and (ERR1022479.contigs.RAST.CDS.3688 or ERR1022479.contigs.RAST.CDS.2842) and (ERR1022479.contigs.RAST.CDS.3328 or ERR1022479.contigs.RAST.CDS.3995).
Boundary reactions, cytosol, leaves the system: 2-(Hydroxymethyl)phenol; 4-Hydroxy-benzyl alcohol; 5-deoxyribose; 5-Methylthio-D-ribose; Hydroquinone; Biotin.
Boundary reactions, cytosol, both ways: 4,5-dihydroxy-2,3-pentanedione; Produced biomass; Peptidoglycan polymer (n-1 subunits).
Boundary reactions, extracellular space, both ways: meso-2,6-Diaminoheptanedioate; 4-Aminobenzoate; protein-linked serine or threonine residue (O-glycosylation site); T antigen (core 1); Tn antigen; Acetate; Acetaldehyde; N-acetyl-D-galactosamine; N-acetyl-D-glucosamine; N-acetylneuraminate; Adenine; Adenosylcobalamin; D-alanine; L-alanine; L-alanyl-L-aspartate; L-alanyl-L-glutamine; L-alanyl-L-glutamate; L-alanylglycine; L-alanyl-L-histidine; L-alanyl-L-leucine; L-alanyl-L-threonine; Allantoin; L-arabinose; Arabinotriose; Arbutin; L-arginine; L-asparagine; L-aspartate; Biotin; calcium(2+); Cob(I)alamin; Cob(II)alamin; Cadmium; cellobiose; L-cysteinylglycine; Chloride; Carbon dioxide; Co2+; Core 2; Core 3; Core 4; Core 5; Core 6; Core 7; Core 8; chromate; cytosine; Cu2+; L-cysteine; laurate; Dextrin; 2-deoxy-D-ribose; disialyl-T antigen; Ethanol; F1alpha; Fe2+; Fe3+; Folate; Formate; D-Fructose; Fumarate; D-Galactose; galactitol; D-Glucosamine; D-glucose; L-glutamine; L-glutamate; Glycine; Glycyl-L-asparagine; Glycyl-L-aspartate; Glycerol; Glycerol 3-phosphate; Gly-Cys; Glycyl-L-glutamine; Glycyl-L-glutamate; Glycylleucine; Glycyl-L-methionine; Glycylphenylalanine; Glycylproline; Glycyl-L-tyrosine; GlcNAc-alpha-1,4-Core 1; GlcNAc-alpha-1,4-Core 2; Guanine; proton; Hydrogen; Water; Hg2+; L-histidine; Hypoxanthine; L-isoleucine; potassium; D-lactate; L-lactate; Lactose; L-leucine; L-lysine; Maltose; Maltohexaose; maltotriose; D-Mannose; mannotriose (beta-1,4); Melibiose; D-Methionine; L-methionine; L-methionyl-L-alanine; L-methionine-R-sulfoxide; L-Methionine Sulfoxide; magnesium; Mn2+; D-Mannitol; Menaquinone 7; Menaquinone 8; Sodium; Nicotinate; Ammonium; O2; octadecanoate (n-C18:0); Ornithine; Lead; L-phenylalanine; Protoheme; hydrogenphosphate; (R)-Pantothenate; L-proline; Putrescine; Pyridoxamine; Pyridoxine; D-ribose; Riboflavin; sialyl-T antigen; sialyl-Tn antigen; Salicin; D-glucitol; L-serine; sulfate; Spermidine; Stachyose; Succinate; Sucrose; Thiamin; L-threonine; Trehalose; L-tryptophan; thiosulfate(2-); tetradecanoate (n-C14:0); L-tyrosine; uracil; L-valine; Xanthine; aldehydo-D-xylose.
Boundary reactions, extracellular space, both ways: Zinc.

Genes: ERR1022479.contigs.RAST.CDS.1573, ERR1022479.contigs.RAST.CDS.1731, ERR1022479.contigs.RAST.CDS.2035, ERR1022479.contigs.RAST.CDS.4996, ERR1022479.contigs.RAST.CDS.991, ERR1022479.contigs.RAST.CDS.595, ERR1022479.contigs.RAST.CDS.682, ERR1022479.contigs.RAST.CDS.4758, ERR1022479.contigs.RAST.CDS.4589, ERR1022479.contigs.RAST.CDS.3987, ERR1022479.contigs.RAST.CDS.599, ERR1022479.contigs.RAST.CDS.3066, ERR1022479.contigs.RAST.CDS.995, ERR1022479.contigs.RAST.CDS.4749, ERR1022479.contigs.RAST.CDS.3528, ERR1022479.contigs.RAST.CDS.1840, ERR1022479.contigs.RAST.CDS.1012, ERR1022479.contigs.RAST.CDS.652, ERR1022479.contigs.RAST.CDS.2451, ERR1022479.contigs.RAST.CDS.5417, ERR1022479.contigs.RAST.CDS.4612, ERR1022479.contigs.RAST.CDS.1300, ERR1022479.contigs.RAST.CDS.1218, ERR1022479.contigs.RAST.CDS.2490, ERR1022479.contigs.RAST.CDS.4729, ERR1022479.contigs.RAST.CDS.1807, ERR1022479.contigs.RAST.CDS.2024, ERR1022479.contigs.RAST.CDS.1732, ERR1022479.contigs.RAST.CDS.1572, ERR1022479.contigs.RAST.CDS.3691, ERR1022479.contigs.RAST.CDS.2839, ERR1022479.contigs.RAST.CDS.4478, ERR1022479.contigs.RAST.CDS.4540, ERR1022479.contigs.RAST.CDS.4151, ERR1022479.contigs.RAST.CDS.4145, ERR1022479.contigs.RAST.CDS.2477, ERR1022479.contigs.RAST.CDS.5641, ERR1022479.contigs.RAST.CDS.3410, ERR1022479.contigs.RAST.CDS.598, ERR1022479.contigs.RAST.CDS.3067, ERR1022479.contigs.RAST.CDS.994, ERR1022479.contigs.RAST.CDS.4184, ERR1022479.contigs.RAST.CDS.1289, ERR1022479.contigs.RAST.CDS.3411, ERR1022479.contigs.RAST.CDS.621, ERR1022479.contigs.RAST.CDS.823, ERR1022479.contigs.RAST.CDS.594, ERR1022479.contigs.RAST.CDS.990, ERR1022479.contigs.RAST.CDS.3201, ERR1022479.contigs.RAST.CDS.1566, ERR1022479.contigs.RAST.CDS.3473, ERR1022479.contigs.RAST.CDS.790, ERR1022479.contigs.RAST.CDS.5084, ERR1022479.contigs.RAST.CDS.2922, ERR1022479.contigs.RAST.CDS.2918, ERR1022479.contigs.RAST.CDS.5088, ERR1022479.contigs.RAST.CDS.5083, ERR1022479.contigs.RAST.CDS.2923, ERR1022479.contigs.RAST.CDS.2913, ERR1022479.contigs.RAST.CDS.5093, ERR1022479.contigs.RAST.CDS.2168, ERR1022479.contigs.RAST.CDS.4963, ERR1022479.contigs.RAST.CDS.3698, ERR1022479.contigs.RAST.CDS.2834, ERR1022479.contigs.RAST.CDS.3070, ERR1022479.contigs.RAST.CDS.1567, ERR1022479.contigs.RAST.CDS.5094, ERR1022479.contigs.RAST.CDS.2912, ERR1022479.contigs.RAST.CDS.1658, ERR1022479.contigs.RAST.CDS.1637, ERR1022479.contigs.RAST.CDS.1013, ERR1022479.contigs.RAST.CDS.4748, ERR1022479.contigs.RAST.CDS.5049, ERR1022479.contigs.RAST.CDS.4384, ERR1022479.contigs.RAST.CDS.1119, ERR1022479.contigs.RAST.CDS.4483, ERR1022479.contigs.RAST.CDS.2896, ERR1022479.contigs.RAST.CDS.5108, ERR1022479.contigs.RAST.CDS.5047, ERR1022479.contigs.RAST.CDS.4382, ERR1022479.contigs.RAST.CDS.2924, ERR1022479.contigs.RAST.CDS.5082, ERR1022479.contigs.RAST.CDS.4727, ERR1022479.contigs.RAST.CDS.4939, ERR1022479.contigs.RAST.CDS.2925, ERR1022479.contigs.RAST.CDS.5081, ERR1022479.contigs.RAST.CDS.2908, ERR1022479.contigs.RAST.CDS.5098, ERR1022479.contigs.RAST.CDS.3992, ERR1022479.contigs.RAST.CDS.3325, ERR1022479.contigs.RAST.CDS.3455, ERR1022479.contigs.RAST.CDS.4168, ERR1022479.contigs.RAST.CDS.2916, ERR1022479.contigs.RAST.CDS.5090, ERR1022479.contigs.RAST.CDS.3686, ERR1022479.contigs.RAST.CDS.5375, ERR1022479.contigs.RAST.CDS.3940, ERR1022479.contigs.RAST.CDS.4626, ERR1022479.contigs.RAST.CDS.5648, ERR1022479.contigs.RAST.CDS.705, ERR1022479.contigs.RAST.CDS.4728, ERR1022479.contigs.RAST.CDS.4938, ERR1022479.contigs.RAST.CDS.3055, ERR1022479.contigs.RAST.CDS.4924, ERR1022479.contigs.RAST.CDS.5647, ERR1022479.contigs.RAST.CDS.706, ERR1022479.contigs.RAST.CDS.2910, ERR1022479.contigs.RAST.CDS.5096, ERR1022479.contigs.RAST.CDS.5101, ERR1022479.contigs.RAST.CDS.2905, ERR1022479.contigs.RAST.CDS.2917, ERR1022479.contigs.RAST.CDS.5089, ERR1022479.contigs.RAST.CDS.885, ERR1022479.contigs.RAST.CDS.3729, ERR1022479.contigs.RAST.CDS.179, ERR1022479.contigs.RAST.CDS.3025, ERR1022479.contigs.RAST.CDS.1271, ERR1022479.contigs.RAST.CDS.3329, ERR1022479.contigs.RAST.CDS.3996, ERR1022479.contigs.RAST.CDS.5124, ERR1022479.contigs.RAST.CDS.2928, ERR1022479.contigs.RAST.CDS.3307, ERR1022479.contigs.RAST.CDS.1529, ERR1022479.contigs.RAST.CDS.2919, ERR1022479.contigs.RAST.CDS.5087, ERR1022479.contigs.RAST.CDS.1280, ERR1022479.contigs.RAST.CDS.4539, ERR1022479.contigs.RAST.CDS.5085, ERR1022479.contigs.RAST.CDS.2921, ERR1022479.contigs.RAST.CDS.2894, ERR1022479.contigs.RAST.CDS.5110, ERR1022479.contigs.RAST.CDS.781, ERR1022479.contigs.RAST.CDS.5256, ERR1022479.contigs.RAST.CDS.2906, ERR1022479.contigs.RAST.CDS.5100, ERR1022479.contigs.RAST.CDS.5106, ERR1022479.contigs.RAST.CDS.2898, ERR1022479.contigs.RAST.CDS.5086, ERR1022479.contigs.RAST.CDS.2920, ERR1022479.contigs.RAST.CDS.4484, ERR1022479.contigs.RAST.CDS.5045, ERR1022479.contigs.RAST.CDS.4380, ERR1022479.contigs.RAST.CDS.1120, ERR1022479.contigs.RAST.CDS.1015, ERR1022479.contigs.RAST.CDS.4744, ERR1022479.contigs.RAST.CDS.2672, ERR1022479.contigs.RAST.CDS.1611, ERR1022479.contigs.RAST.CDS.712, ERR1022479.contigs.RAST.CDS.5630, ERR1022479.contigs.RAST.CDS.5095, ERR1022479.contigs.RAST.CDS.2911, ERR1022479.contigs.RAST.CDS.5646, ERR1022479.contigs.RAST.CDS.707, ERR1022479.contigs.RAST.CDS.2897, ERR1022479.contigs.RAST.CDS.5107, ERR1022479.contigs.RAST.CDS.3433, ERR1022479.contigs.RAST.CDS.3347, ERR1022479.contigs.RAST.CDS.5255, ERR1022479.contigs.RAST.CDS.782, ERR1022479.contigs.RAST.CDS.5456, ERR1022479.contigs.RAST.CDS.578, ERR1022479.contigs.RAST.CDS.939, ERR1022479.contigs.RAST.CDS.592, ERR1022479.contigs.RAST.CDS.5652, ERR1022479.contigs.RAST.CDS.3982, ERR1022479.contigs.RAST.CDS.4585, ERR1022479.contigs.RAST.CDS.5105, ERR1022479.contigs.RAST.CDS.2900, ERR1022479.contigs.RAST.CDS.4265, ERR1022479.contigs.RAST.CDS.3568, ERR1022479.contigs.RAST.CDS.1270, ERR1022479.contigs.RAST.CDS.3026, ERR1022479.contigs.RAST.CDS.748, ERR1022479.contigs.RAST.CDS.4736, ERR1022479.contigs.RAST.CDS.711, ERR1022479.contigs.RAST.CDS.5631, ERR1022479.contigs.RAST.CDS.4998, ERR1022479.contigs.RAST.CDS.2037, ERR1022479.contigs.RAST.CDS.5091, ERR1022479.contigs.RAST.CDS.2915, ERR1022479.contigs.RAST.CDS.1528, ERR1022479.contigs.RAST.CDS.3308, ERR1022479.contigs.RAST.CDS.4602, ERR1022479.contigs.RAST.CDS.3971, ERR1022479.contigs.RAST.CDS.1936, ERR1022479.contigs.RAST.CDS.5414, ERR1022479.contigs.RAST.CDS.5099, ERR1022479.contigs.RAST.CDS.2907, ERR1022479.contigs.RAST.CDS.1519, ERR1022479.contigs.RAST.CDS.3219, ERR1022479.contigs.RAST.CDS.4750, ERR1022479.contigs.RAST.CDS.1011, ERR1022479.contigs.RAST.CDS.5092, ERR1022479.contigs.RAST.CDS.2914, ERR1022479.contigs.RAST.CDS.1639, ERR1022479.contigs.RAST.CDS.1660, ERR1022479.contigs.RAST.CDS.4383, ERR1022479.contigs.RAST.CDS.5048, ERR1022479.contigs.RAST.CDS.5097, ERR1022479.contigs.RAST.CDS.2909, ERR1022479.contigs.RAST.CDS.433, ERR1022479.contigs.RAST.CDS.1291, ERR1022479.contigs.RAST.CDS.708, ERR1022479.contigs.RAST.CDS.5644, ERR1022479.contigs.RAST.CDS.2596, ERR1022479.contigs.RAST.CDS.3064, ERR1022479.contigs.RAST.CDS.4934, ERR1022479.contigs.RAST.CDS.1020, ERR1022479.contigs.RAST.CDS.2025, ERR1022479.contigs.RAST.CDS.4730, ERR1022479.contigs.RAST.CDS.1843, ERR1022479.contigs.RAST.CDS.2895, ERR1022479.contigs.RAST.CDS.5109, ERR1022479.contigs.RAST.CDS.3986, ERR1022479.contigs.RAST.CDS.4588, ERR1022479.contigs.RAST.CDS.5643, ERR1022479.contigs.RAST.CDS.709, ERR1022479.contigs.RAST.CDS.591, ERR1022479.contigs.RAST.CDS.3688, ERR1022479.contigs.RAST.CDS.2842, ERR1022479.contigs.RAST.CDS.3328, ERR1022479.contigs.RAST.CDS.3995

Subsystem: Exchange/demand reaction